One subsystem of iETEC_1333 (pascalaldo/bigg_models_data), a genome-scale metabolic model of an organism or community that the file does not name: 41 reactions and 40 genes.
The model file names no subsystems; reactions are grouped by the subsystem or pathway that their identifiers have in BiGG, VMH, KEGG or MetaCyc, so a group may be only a fragment of its pathway.

1. acetylornithine deacetylase, EC 3.5.1.14, 3.5.1.16
   N2-Acetyl-L-ornithine + H2O => Acetate + Ornithine  (cytosol)
   Genes: ETEC_4225

2. ornithine carbamoyltransferase, EC 2.1.3.3
   Carbamoyl phosphate + Ornithine <=> L-Citrulline + H+ + Phosphate  (cytosol)
   Genes: ETEC_4600

3. argininosuccinate synthase, EC 6.3.4.5
   L-Aspartate + ATP + L-Citrulline => AMP + N(omega)-(L-Arginino)succinate + H+ + Diphosphate  (cytosol)
   Genes: ETEC_3438

4. argininosuccinate lyase, EC 4.3.2.1
   N(omega)-(L-Arginino)succinate <=> L-Arginine + Fumarate  (cytosol)
   Genes: ETEC_4228

5. arginine decarboxylase, EC 4.1.1.19
   L-Arginine + H+ => Agmatine + CO2  (cytosol)
   Genes: ETEC_4425

6. agmatinase, EC 3.5.3.11
   Agmatine + H2O => Putrescine + Urea  (cytosol)
   Genes: ETEC_3129

7. Putrescine Transaminase, EC 2.6.1.29, 2.6.1.82
   2-Oxoglutarate + Putrescine => 4-Aminobutanal + L-Glutamate  (cytosol)
   Genes: ETEC_3343

8. Aminobutyraldehyde dehydrogenase, EC 1.2.1.-, 1.2.1.19, 1.2.1.3
   4-Aminobutanal + H2O + Nicotinamide adenine dinucleotide => 4-Aminobutanoate + 2 H+ + Nicotinamide adenine dinucleotide - reduced  (cytosol)
   Genes: ETEC_1515

9. 4-aminobutyrate transaminase, EC 2.6.1.19
   4-Aminobutanoate + 2-Oxoglutarate => L-Glutamate + Succinic semialdehyde  (cytosol)
   Genes: ETEC_2859 or ETEC_1406

10. N-acetylglutamate synthase, EC 2.3.1.1
   Acetyl-CoA + L-Glutamate => N-Acetyl-L-glutamate + Coenzyme A + H+  (cytosol)
   Genes: ETEC_3005

11. acetylglutamate kinase, EC 2.7.2.8
   N-Acetyl-L-glutamate + ATP => N-Acetyl-L-glutamyl 5-phosphate + ADP  (cytosol)
   Genes: ETEC_4227

12. N-acetyl-g-glutamyl-phosphate reductase, EC 1.2.1.38
   N-Acetyl-L-glutamate 5-semialdehyde + Nicotinamide adenine dinucleotide phosphate + Phosphate <=> N-Acetyl-L-glutamyl 5-phosphate + H+ + Nicotinamide adenine dinucleotide phosphate - reduced  (cytosol)
   Genes: ETEC_4226

13. acetylornithine transaminase, EC 2.6.1.11
   N2-Acetyl-L-ornithine + 2-Oxoglutarate <=> N-Acetyl-L-glutamate 5-semialdehyde + L-Glutamate  (cytosol)
   Genes: ETEC_1780 or ETEC_3610

14. N-acetylornithine deacetylase
   N-Acetyl-L-glutamate 5-semialdehyde + H2O => Acetate + L-Glutamate 5-semialdehyde  (cytosol)
   Genes: ETEC_4225

15. L-glutamate 5-semialdehyde dehydratase (spontaneous)
   L-Glutamate 5-semialdehyde => 1-Pyrroline-5-carboxylate + H2O + H+  (cytosol)
   Genes: none (spontaneous)

16. 1-pyrroline-5-carboxylate dehydrogenase, EC 1.2.1.88, 1.5.1.12
   1-Pyrroline-5-carboxylate + 2 H2O + Nicotinamide adenine dinucleotide => L-Glutamate + H+ + Nicotinamide adenine dinucleotide - reduced  (cytosol)
   Genes: ETEC_1083

17. glutamate 5-kinase, EC 2.7.2.11
   ATP + L-Glutamate => ADP + L-Glutamate 5-phosphate  (cytosol)
   Genes: ETEC_0265

18. glutamate-5-semialdehyde dehydrogenase, EC 1.2.1.41
   L-Glutamate 5-phosphate + H+ + Nicotinamide adenine dinucleotide phosphate - reduced => L-Glutamate 5-semialdehyde + Nicotinamide adenine dinucleotide phosphate + Phosphate  (cytosol)
   Genes: ETEC_0266

19. 2 keto 4 methylthiobutyrate transamination, EC 2.6.1.5, 2.6.1.57
   2-keto-4-methylthiobutyrate + L-Glutamate => 2-Oxoglutarate + L-Methionine  (cytosol)
   Genes: ETEC_4364

20. Succinylornithine transaminase, EC 2.6.1.81
   2-Oxoglutarate + N2-Succinyl-L-ornithine => L-Glutamate + N2-Succinyl-L-glutamate 5-semialdehyde  (cytosol)
   Genes: ETEC_1780

21. Succinylglutamic semialdehyde dehydrogenase, EC 1.2.1.71
   H2O + Nicotinamide adenine dinucleotide + N2-Succinyl-L-glutamate 5-semialdehyde => 2 H+ + Nicotinamide adenine dinucleotide - reduced + N2-Succinyl-L-glutamate  (cytosol)
   Genes: ETEC_1778

22. Succinylglutamate desuccinylase, EC 3.5.1.96
   H2O + N2-Succinyl-L-glutamate => L-Glutamate + Succinate  (cytosol)
   Genes: ETEC_1776

23. pyrroline-5-carboxylate reductase, EC 1.5.1.2
   1-Pyrroline-5-carboxylate + 2 H+ + Nicotinamide adenine dinucleotide phosphate - reduced => Nicotinamide adenine dinucleotide phosphate + L-Proline  (cytosol)
   Genes: ETEC_0439

24. Proline dehydrogenase, EC 1.5.-.-, 1.5.99.8
   Flavin adenine dinucleotide oxidized + L-Proline => 1-Pyrroline-5-carboxylate + Flavin adenine dinucleotide reduced + H+  (cytosol)
   Genes: ETEC_1083

25. gamma-hydroxybutyrate dehydrogenase (NADH), EC 1.1.1.61
   H+ + Nicotinamide adenine dinucleotide - reduced + Succinic semialdehyde <=> gamma-hydroxybutyrate + Nicotinamide adenine dinucleotide  (cytosol)
   Genes: ETEC_4152

26. succinate-semialdehyde dehydrogenase (NAD), EC 1.2.1.16, 1.2.1.24
   H2O + Nicotinamide adenine dinucleotide + Succinic semialdehyde => 2 H+ + Nicotinamide adenine dinucleotide - reduced + Succinate  (cytosol)
   Genes: ETEC_1595

27. succinate-semialdehyde dehydrogenase (NADP), EC 1.2.1.16, 1.2.1.79
   H2O + Nicotinamide adenine dinucleotide phosphate + Succinic semialdehyde => 2 H+ + Nicotinamide adenine dinucleotide phosphate - reduced + Succinate  (cytosol)
   Genes: ETEC_2858 or ETEC_1595

28. spermidine synthase, EC 2.5.1.16
   S-Adenosylmethioninamine + Putrescine => 5-Methylthioadenosine + H+ + Spermidine  (cytosol)
   Genes: ETEC_0117

29. methylthioadenosine nucleosidase, EC 3.2.2.16, 3.2.2.9
   5-Methylthioadenosine + H2O => 5-Methylthio-D-ribose + Adenine  (cytosol)
   Genes: ETEC_0155

30. Glutathionylspermidine synthetase, EC 6.3.1.8, 6.3.1.9
   ATP + Reduced glutathione + Spermidine => ADP + Glutathionylspermidine + H+ + Phosphate  (cytosol)
   Genes: ETEC_3262

31. Glutathionylspermidine amidase, EC 3.5.1.-, 3.5.1.78
   Glutathionylspermidine + H2O => Reduced glutathione + Spermidine  (cytosol)
   Genes: ETEC_3262

32. Spermidine acetyltransferase, EC 2.3.1.57
   Acetyl-CoA + Spermidine => N1-Acetylspermidine + Coenzyme A + H+  (cytosol)
   Genes: ETEC_1618

33. Spermidine acetyltransferase (N8), EC 2.3.1.57, 2.6.1.29
   Acetyl-CoA + Spermidine => Coenzyme A + H+ + N8-Acetylspermidine  (cytosol)
   Genes: ETEC_1618

34. Arginine succinyltransferase, EC 2.3.1.109
   L-Arginine + Succinyl-CoA => Coenzyme A + H+ + N2-Succinyl-L-arginine  (cytosol)
   Genes: ETEC_1779

35. Succinylarginine dihydrolase, EC 3.5.3.23
   2 H2O + 2 H+ + N2-Succinyl-L-arginine => CO2 + 2 Ammonium + N2-Succinyl-L-ornithine  (cytosol)
   Genes: ETEC_1777

36. Ornithine Decarboxylase, EC 4.1.1.17
   H+ + Ornithine => CO2 + Putrescine  (cytosol)
   Genes: ETEC_3155

37. adenosylmethionine decarboxylase, EC 4.1.1.50
   S-Adenosyl-L-methionine + H+ => S-Adenosylmethioninamine + CO2  (cytosol)
   Genes: ETEC_0116

38. aminopropylcadaverine synthase, EC 2.5.1, 2.5.1.16
   1,5-Diaminopentane + S-Adenosylmethioninamine => 5-Methylthioadenosine + H+ + N-3-aminopropyl-1,5-diaminopentane  (cytosol)
   Genes: ETEC_0117

39. aminopeptidase (pro-gly)
   H2O + L-Prolinylglycine => Glycine + L-Proline  (cytosol)
   Genes: ETEC_4606 or ETEC_0260 or ETEC_2680 or ETEC_1000

40. arginine decarboxylase, EC 4.1.1.19
   L-Arginine + H+ => Agmatine + CO2  (periplasm)
   Genes: ETEC_3130

41. carbamoyl-phosphate synthase (glutamine-hydrolysing), EC 6.3.5.5
   2 ATP + L-Glutamine + H2O + Bicarbonate => 2 ADP + Carbamoyl phosphate + L-Glutamate + 2 H+ + Phosphate  (cytosol)
   Genes: ETEC_0032 and ETEC_0033

Genes: ETEC_2859, ETEC_1406, ETEC_1515, ETEC_4227, ETEC_3005, ETEC_4225, ETEC_1780, ETEC_3610, ETEC_0116, ETEC_3129, ETEC_4226, ETEC_4606, ETEC_0260, ETEC_2680, ETEC_1000, ETEC_0117, ETEC_4425, ETEC_3130, ETEC_4228, ETEC_3438, ETEC_1779, ETEC_0032, ETEC_0033, ETEC_0266, ETEC_4152, ETEC_0265, ETEC_3262, ETEC_0155, ETEC_4600, ETEC_3155, ETEC_1083, ETEC_0439, ETEC_3343, ETEC_1777, ETEC_1776, ETEC_1778, ETEC_1618, ETEC_1595, ETEC_2858, ETEC_4364

Subsystem: Arginine and proline metabolism